Cardiolipin Biosynthesis CL(i-13:0/a-17:0/a-15:0/i-21:0) (SMP0055959, PW056876)

Organism: Homo sapiens
Category: Disease

Description:
Cardiolipin (CL) is an important component of the inner mitochondrial membrane where it constitutes about 20% of the total lipid composition. It is essential for the optimal function of numerous enzymes that are involved in mitochondrial energy metabolism. (Wikipedia) Cardiolipin biosynthesis occurs mainly in the mitochondria, but there also exists an alternative synthesis route for CDP-diacylglycerol that takes place in the endoplasmic reticulum. This second route may supplement this pathway. All membrane-localized enzymes are coloured dark green in the image. First, dihydroxyacetone phosphate (or glycerone phosphate) from glycolysis is used by the cytosolic enzyme glycerol-3-phosphate dehydrogenase [NAD(+)] to synthesize sn-glycerol 3-phosphate. Second, the mitochondrial outer membrane enzyme glycerol-3-phosphate acyltransferase esterifies an acyl-group to the sn-1 position of sn-glycerol 3-phosphate to form 1-acyl-sn-glycerol 3-phosphate (lysophosphatidic acid or LPA). Third, the enzyme 1-acyl-sn-glycerol-3-phosphate acyltransferase converts LPA into phosphatidic acid (PA or 1,2-diacyl-sn-glycerol 3-phosphate) by esterifying an acyl-group to the sn-2 position of the glycerol backbone. PA is then transferred to the inner mitochondrial membrane to continue cardiolipin synthesis. Fourth, magnesium-dependent phosphatidate cytidylyltransferase catalyzes the conversion of PA into CDP-diacylglycerol. Fifth, CDP-diacylglycerol--glycerol-3-phosphate 3-phosphatidyltransferase synthesizes phosphatidylglycerophosphate (PGP). Sixth, phosphatidylglycerophosphatase and protein-tyrosine phosphatase dephosphorylates PGP to form phosphatidylglycerol (PG). Last, cardiolipin synthase catalyzes the synthesis of cardiolipin by transferring a phosphatidyl group from a second CDP-diacylglycerol to PG. It requires a divalent metal cation cofactor. Newly synthesized cardiolipins undergo remodeling, a process carried out by the enzyme tafazzin. A mutated tafazzin gene disrupts this post-synthetic remodeling and causes Barth syndrome (BTHS), an X-linked human disease (PMID: 16973164). BTHS patients seem to lack acyl specificity and consequently, many potential cardiolipin species can exist (PMID: 16226238).

Reactions:
1. NADH + Dihydroxyacetone phosphate + Hydrogen Ion => NAD + Glycerol 3-phosphate; enzyme: Glycerol-3-phosphate dehydrogenase [NAD(+)], cytoplasmic (GPD1)
2. Isotridecanoyl-CoA + Glycerol 3-phosphate => Coenzyme A + LPA(i-13:0/0:0); enzyme: Glycerol-3-phosphate acyltransferase 1, mitochondrial (GPAM)
3. Anteisoheptadecanoyl-CoA + LPA(i-13:0/0:0) => Coenzyme A + PA(i-13:0/a-17:0); enzyme: 1-acyl-sn-glycerol-3-phosphate acyltransferase epsilon (AGPAT5)
4. Cytidine triphosphate + PA(i-13:0/a-17:0) => CDP-DG(i-13:0/a-17:0) + Pyrophosphate; enzyme: Phosphatidate cytidylyltransferase 2 (CDS2); EC 2.7.7.41
5. CDP-DG(i-13:0/a-17:0) + Glycerol 3-phosphate => Cytidine monophosphate + PGP(i-13:0/a-17:0); enzyme: CDP-diacylglycerol--glycerol-3-phosphate 3-phosphatidyltransferase, mitochondrial (PGS1); EC 2.7.8.5
6. Water + PGP(i-13:0/a-17:0) => PG(i-13:0/a-17:0) + Phosphate; enzyme: Phosphatidylglycerophosphatase and protein-tyrosine phosphatase 1 (PTPMT1)
7. CDP-DG(a-15:0/i-21:0) + PG(i-13:0/a-17:0) => Cytidine monophosphate + CL(i-13:0/a-17:0/a-15:0/i-21:0); enzyme: Cardiolipin synthase (CRLS1)

Linked pathways:
Glycolysis via Dihydroxyacetone phosphate

Proteins:
Phosphatidate cytidylyltransferase 2 (CDS2, O95674); Cardiolipin synthase (CRLS1, Q9UJA2); CDP-diacylglycerol--glycerol-3-phosphate 3-phosphatidyltransferase, mitochondrial (PGS1, Q32NB8); Glycerol-3-phosphate acyltransferase 1, mitochondrial (GPAM, Q9HCL2); Glycerol-3-phosphate dehydrogenase [NAD(+)], cytoplasmic (GPD1, P21695); Phosphatidylglycerophosphatase and protein-tyrosine phosphatase 1 (PTPMT1, Q8WUK0); 1-acyl-sn-glycerol-3-phosphate acyltransferase epsilon (AGPAT5, Q9NUQ2)

Metabolites:
Anteisoheptadecanoyl-CoA; CDP-DG(a-15:0/i-21:0); CDP-DG(i-13:0/a-17:0); CL(i-13:0/a-17:0/a-15:0/i-21:0); Coenzyme A; Cytidine monophosphate; Cytidine triphosphate; Dihydroxyacetone phosphate; Glycerol 3-phosphate; Hydrogen Ion; Isotridecanoyl-CoA; LPA(i-13:0/0:0); NAD; NADH; PA(i-13:0/a-17:0); PG(i-13:0/a-17:0); PGP(i-13:0/a-17:0); Phosphate; Pyrophosphate; Water

References:
PMID 16678169, PMID 21173190, PMID 22409430, PMID 18238778, PMID 16460752, PMID 24549054, PMID 7772607, PMID 14702039, PMID 17974005